One subsystem of Path2Models BMID000000141947, a genome-scale metabolic model of Nocardiopsis dassonvillei (strain ATCC 23218 / DSM 43111 / IMRU 509 / JCM 7437 / NCTC 10488): 9 reactions and 14 genes.
The model assigns no subsystems; reactions are grouped by the KEGG pathway of their KEGG reaction, so a group may be only a fragment of its pathway. Arrows are two-way because the pipeline did not curate directions.

reaction | equation | compartment | EC | gene rule | PMID
R07765 | H(+) + NADH(2-) + (2E)-Octadecenoyl-[acp] ⇌ Octadecanoyl-[acyl-carrier protein] + NAD(+) | intracellular | 1.3.1.93 | Ndas_2777 | -
Acyl-[acyl-carrier-protein],hydrogen-donor:oxygen oxidoreductase | Oleoyl-[acyl-carrier protein] + 2 H2O + an oxidized electron acceptor ⇌ Octadecanoyl-[acyl-carrier protein] + AH2 + dioxygen | intracellular | 1.14.19.2 | Ndas_3991 | -
steroyl-CoA,hydrogen-donor:oxygen oxidoreductase | 2 H(+) + 2 ferrocytochrome b5 + stearoyl-CoA(4-) + dioxygen ⇌ 2 ferricytochrome b5 + 2 H2O + oleoyl-CoA(4-) | intracellular | 1.14.19.1 | Ndas_3991 | -
R07762 | CO(2) + 3-Oxostearoyl-[acp] + holo-[acyl-carrier protein] ⇌ carboxyacetyl-[acyl-carrier protein] + palmitoyl-[acyl-carrier protein] | intracellular | 2.3.1.179, 2.3.1.199, 2.3.1.41 | Ndas_2952 | -
R07763 | H(+) + 3-Oxostearoyl-[acp] + NADPH ⇌ 3-Hydroxyoctadecanoyl-[acp] + NADP(+) | intracellular | 1.1.1.100 | Ndas_0518 or Ndas_0548 or Ndas_1920 or Ndas_1994 or Ndas_2215 or Ndas_2778 or Ndas_4599 | -
R07759 | H(+) + 3-oxooctadecanoyl-CoA(4-) + NADPH ⇌ 3-hydroxyoctadecanoyl-CoA(4-) + NADP(+) | intracellular | 1.1.1.-, 1.1.1.211, 1.1.1.330 | Ndas_0518 or Ndas_0548 or Ndas_1920 or Ndas_1994 or Ndas_2215 or Ndas_2778 or Ndas_4599 | -
R07950 | FAD + (6Z,9Z,12Z,15Z,18Z)-Tetracosapentaenoyl-CoA ⇌ FADH2 + (2E,6Z,9Z,12Z,15Z,18Z)-Tetracosahexa-2,6,9,12,15,18-enoyl-CoA | intracellular | 1.3.3.6 | Ndas_3221 | -
R07934 | FAD + (6Z,9Z,12Z,15Z,18Z,21Z)-Tetracosahexaenoyl-CoA ⇌ FADH2 + (2E,6Z,9Z,12Z,15Z,18Z,21Z)-Tetracosahepta-2,6,9,12,15,18,21-enoyl- CoA | intracellular | 1.3.3.6 | Ndas_3221 | -
Palmitoyl-CoA hydrolase | H2O + palmitoyl-CoA ⇌ H(+) + palmitate + CoA | intracellular | 3.1.2.2, 3.1.2.22 | Ndas_3131 or Ndas_3196 or Ndas_3333 | -

Subsystem: Biosynthesis of unsaturated fatty acids